One subsystem of KBase model GCF_000325745.1, a genome-scale metabolic model of Liberibacter crescens BT-1: 6 reactions and 2 genes.
The model file names no subsystems; reactions are grouped by the subsystem or pathway that their identifiers have in BiGG, VMH, KEGG or MetaCyc, so a group may be only a fragment of its pathway.

1. (S)-2-Aceto-2-hydroxybutanoate:NADP+ oxidoreductase (isomerizing), EC 1.1.1.86, 5.4.99.3
   2-Aceto-2-hydroxybutanoate <=> (R)-3-Hydroxy-3-methyl-2-oxopentanoate  (cytosol)
   Genes: B488_RS00680
   KEGG R05069

2. (R)-2,3-Dihydroxy-3-methylpentanoate:NADP+ oxidoreductase (isomerizing), EC 1.1.1.86
   NADP + 2,3-Dihydroxy-3-methylvalerate <=> NADPH + H+ + (R)-3-Hydroxy-3-methyl-2-oxopentanoate  (cytosol)
   Genes: B488_RS00680
   KEGG R05068

3. 3-Isopropylmalate:NAD+ oxidoreductase, EC 1.1.1.85
   NAD + 3-Isopropylmalate <=> NADH + H+ + 2-isopropyl-3-oxosuccinate  (cytosol)
   Genes: B488_RS03240
   KEGG R04426

4. (R)-2,3-Dihydroxy-3-methylbutanoate:NADP+ oxidoreductase (isomerizing), EC 1.1.1.86
   NADP + 2,3-Dihydroxy-isovalerate <=> NADPH + H+ + 2-Oxo-3-hydroxyisovalerate  (cytosol)
   Genes: B488_RS00680
   KEGG R04440

5. (R)-2,3-Dihydroxy-3-methylpentanoate hydro-lyase, EC 4.2.1.9
   2,3-Dihydroxy-3-methylvalerate => H2O + 3MOP  (cytosol)
   KEGG R05070

6. acetyl-CoA:3-methyl-2-oxobutanoate C-acetyltransferase (thioester-hydrolysing, carboxymethyl-forming), EC 2.3.3.13, 4.1.3.12
   H2O + Acetyl-CoA + 3-Methyl-2-oxobutanoate => CoA + H+ + 2-Isopropylmalate  (cytosol)
   KEGG R01213

Subsystem: Valine, leucine and isoleucine biosynthesis